Generated from BioCyc Pathway/Genome Database (streppneumo/isp): thiamine salvage II
Organism: an organism or community that the file does not name
3 reactions.
The model file names no subsystems; reactions are grouped by the subsystem or pathway that their identifiers have in BiGG, VMH, KEGG or MetaCyc, so a group may be only a fragment of its pathway.

1. ATP:4-methyl-5-(2-hydroxyethyl)-thiazole 2-phosphotransferase
   ATP: C10H12N5O13P3 + 4-methyl-5-(beta-hydroxyethyl)thiazole: C6H9NOS => H+: H + ADP: C10H12N5O10P2 + 4-methyl-5-(2-phosphonooxyethyl)thiazole: C6H8NO4PS  (CCO-CYTOSOL)

2. 2-Methyl-4-amino-5-hydroxymethylpyrimidine-diphosphate:4-methyl-5-
   4-methyl-5-(2-phosphonooxyethyl)thiazole: C6H8NO4PS + 4-amino-2-methyl-5-diphosphomethylpyrimidine: C6H8N3O7P2 + H+: H => thiamin phosphate: C12H16N4O4PS + diphosphate: HO7P2  (CCO-CYTOSOL)

3. ATP:4-amino-5-hydroxymethyl-2-methylpyrimidine 5-phosphotransferase
   ATP: C10H12N5O13P3 + hydroxymethylpyrimidine: C6H9N3O => H+: H + ADP: C10H12N5O10P2 + 4-amino-2-methyl-5-phosphomethylpyrimidine: C6H8N3O4P  (CCO-CYTOSOL)